Tryptophan metabolism in an organism or community that the file does not name
Subsystem of Model Exported from COBRA Toolbox (emilpaulitz/PCM), a genome-scale metabolic model of an organism or community that the file does not name. It holds 13 reactions and 11 genes.

1. acetyl-CoA:aralkylamine N-acetyltransferase (R02911)
   [FA0705] CoA 2:0 [Acetyl coenzyme A] + Serotonin → N-Acetylserotonin + Coenzyme A  (chloroplast)
   Genes: ATAre_2_1G38440
   Note: Imported from aragem model, gpr from Uniprot

2. serotonin O-methyltransferase (R02912_EXP_1)
   5-Methyltetrahydrofolate + Serotonin → 2 H+, proton + 5,6,7,8-Tetrahydrofolate + 5-Methoxytryptamine  (chloroplast)
   Genes: ATAre_2_1G57410
   Note: Imported from aragem model, gpr from Uniprot

3. 2-oxoadipate dehydrogenase complex (R01933_EXP_1)
   3 H+, proton + 2-Oxoadipate + Coenzyme A + Nicotinamide adenine dinucleotide → Nicotinamide adenine dinucleotide - reduced + Glutaryl-CoA + CO2, carbon dioxide  (chloroplast)
   Genes: ATAre_2_1G21700
   Note: Imported from aragem model, gpr from Uniprot

4. 2-oxoadipate dehydrogenase complex (R01933_EXP_2)
   3 H+, proton + 2-Oxoadipate + Coenzyme A + Nicotinamide adenine dinucleotide → Nicotinamide adenine dinucleotide - reduced + Glutaryl-CoA + CO2, carbon dioxide  (chloroplast)
   Genes: ATAre_2_1G24940
   Note: Imported from aragem model, gpr from Uniprot

5. 2-oxoadipate dehydrogenase complex (R01933_EXP_3)
   3 H+, proton + 2-Oxoadipate + Coenzyme A + Nicotinamide adenine dinucleotide → Nicotinamide adenine dinucleotide - reduced + Glutaryl-CoA + CO2, carbon dioxide  (chloroplast)
   Genes: ATAre_2_1G41770
   Note: Imported from aragem model, gpr from Uniprot

6. 2-oxoadipate dehydrogenase complex (R01933_EXP_4)
   3 H+, proton + 2-Oxoadipate + Coenzyme A + Nicotinamide adenine dinucleotide → Nicotinamide adenine dinucleotide - reduced + Glutaryl-CoA + CO2, carbon dioxide  (chloroplast)
   Genes: ATAre_2_1G52110
   Note: Imported from aragem model, gpr from Uniprot

7. 2-oxoadipate dehydrogenase complex (R01933_EXP_5)
   3 H+, proton + 2-Oxoadipate + Coenzyme A + Nicotinamide adenine dinucleotide → Nicotinamide adenine dinucleotide - reduced + Glutaryl-CoA + CO2, carbon dioxide  (chloroplast)
   Genes: ATAre_2_1G71160
   Note: Imported from aragem model, gpr from Uniprot

8. 2-oxoadipate dehydrogenase complex (R01933_EXP_6)
   3 H+, proton + 2-Oxoadipate + Coenzyme A + Nicotinamide adenine dinucleotide → Nicotinamide adenine dinucleotide - reduced + Glutaryl-CoA + CO2, carbon dioxide  (chloroplast)
   Genes: ATAre_2_3G35510
   Note: Imported from aragem model, gpr from Uniprot

9. 2-oxoadipate dehydrogenase complex (R01933_EXP_7)
   3 H+, proton + 2-Oxoadipate + Coenzyme A + Nicotinamide adenine dinucleotide → Nicotinamide adenine dinucleotide - reduced + Glutaryl-CoA + CO2, carbon dioxide  (chloroplast)
   Genes: ATAre_2_3G51770
   Note: Imported from aragem model, gpr from Uniprot

10. indole-3-acetamide amidohydrolase (R03096)
   H2O, water + H+, proton + (Indol-3-yl)acetamide → Indole-3-acetate + Ammonia  (chloroplast)
   Note: Evidence and GPR from Uniprot or BRENDA

11. serotonin O-methyltransferase (R02912_EXP_2)
   5-Methyltetrahydrofolate + Serotonin → 2 H+, proton + 5,6,7,8-Tetrahydrofolate + 5-Methoxytryptamine  (chloroplast)
   Genes: ATAre_2_3G58120
   Note: Imported from aragem model, gpr from Uniprot

12. serotonin O-methyltransferase (R02912_EXP_3)
   5-Methyltetrahydrofolate + Serotonin → 2 H+, proton + 5,6,7,8-Tetrahydrofolate + 5-Methoxytryptamine  (chloroplast)
   Genes: ATAre_2_5G28340
   Note: Imported from aragem model, gpr from Uniprot

13. 5-hydroxyindoleacetaldehyde:oxygen oxidoreductase (R04904)
   H2O, water + O2, oxygen + 5-Hydroxyindoleacetaldehyde → Hydrogen peroxide + 5-Hydroxyindoleacetate  (chloroplast)
   Note: Evidence and GPR from Uniprot or BRENDA